Cardiolipin Biosynthesis CL(11:0/i-14:0/21:0/a-25:0) (SMP0187671)

Organism: Homo sapiens
Category: Metabolite Pathway / Metabolic

Summary:
Cardiolipin (CL) is an important component of the inner mitochondrial membrane where it constitutes about 20% of the total lipid composition. It is essential for the optimal function of numerous enzymes that are involved in mitochondrial energy metabolism (Wikipedia). Cardiolipin biosynthesis occurs mainly in the mitochondria, but there also exists an alternative synthesis route for CDP-diacylglycerol that takes place in the endoplasmic reticulum. This second route may supplement this pathway. All membrane-localized enzymes are coloured dark green in the image. First, dihydroxyacetone phosphate (or glycerone phosphate) from glycolysis is used by the cytosolic enzyme glycerol-3-phosphate dehydrogenase [NAD(+)] to synthesize sn-glycerol 3-phosphate. Second, the mitochondrial outer membrane enzyme glycerol-3-phosphate acyltransferase esterifies an acyl-group to the sn-1 position of sn-glycerol 3-phosphate to form 1-acyl-sn-glycerol 3-phosphate (lysophosphatidic acid or LPA). Third, the enzyme 1-acyl-sn-glycerol-3-phosphate acyltransferase converts LPA into phosphatidic acid (PA or 1,2-diacyl-sn-glycerol 3-phosphate) by esterifying an acyl-group to the sn-2 position of the glycerol backbone. PA is then transferred to the inner mitochondrial membrane to continue cardiolipin synthesis. Fourth, magnesium-dependent phosphatidate cytidylyltransferase catalyzes the conversion of PA into CDP-diacylglycerol. Fifth, CDP-diacylglycerol--glycerol-3-phosphate 3-phosphatidyltransferase synthesizes phosphatidylglycerophosphate (PGP). Sixth, phosphatidylglycerophosphatase and protein-tyrosine phosphatase dephosphorylates PGP to form phosphatidylglycerol (PG). Last, cardiolipin synthase catalyzes the synthesis of cardiolipin by transferring a phosphatidyl group from a second CDP-diacylglycerol to PG. It requires a divalent metal cation cofactor.

References:
PMID 16678169, PMID 21173190, PMID 22409430, PMID 18238778, PMID 16460752, PMID 24549054, PMID 7772607, PMID 14702039, PMID 17974005